One subsystem of AGORA 1.03 Brachyspira pilosicoli B2904, a genome-scale metabolic model of Brachyspira pilosicoli B2904: 12 reactions and 15 genes.

1. L-Arogenate hydro-lyase, EC 4.2.1.51, 4.2.1.91
   L-Arogenate + H+ → CO2 + H2O + L-phenylalanine  (cytosol)
   Genes: g.24488.CDS.807 or g.24488.CDS.2612

2. Phenylalanine Transaminase, EC 2.6.1.1, 2.6.1.5, 2.6.1.57
   2-Oxoglutarate + L-phenylalanine ⇌ L-glutamate(1-) + keto-phenylpyruvate  (cytosol)
   Genes: 1133568.3.peg.792 and 1133568.3.peg.793

3. 3-deoxy-D-arabino-heptulosonate 7-phosphate synthetase, EC 2.5.1.54
   D-Erythrose 4-phosphate + H2O + Phosphoenolpyruvate → 2-Dehydro-3-deoxy-D-arabino-heptonate 7-phosphate + phosphate  (cytosol)
   Genes: (g.24488.CDS.2437 or g.24488.CDS.749) and unknown genes

4. 3-dehydroquinate synthase, EC 4.2.3.4
   2-Dehydro-3-deoxy-D-arabino-heptonate 7-phosphate → 3-Dehydroquinate + phosphate  (cytosol)
   Genes: g.24488.CDS.2229

5. 3-dehydroquinate dehydratase, irreversible, EC 4.2.1.10
   3-Dehydroquinate → 3-Dehydroshikimate + H2O  (cytosol)
   Genes: g.24488.CDS.2228

6. shikimate dehydrogenase, EC 1.1.1.25, 1.1.1.282
   3-Dehydroshikimate + H+ + NADPH ⇌ NADP+ + Shikimate  (cytosol)
   Genes: g.24488.CDS.2152

7. shikimate kinase, EC 2.7.1.71
   ATP + Shikimate → ADP + H+ + Shikimate 5-phosphate  (cytosol)
   Genes: 1133568.3.peg.271

8. 3-phosphoshikimate 1-carboxyvinyltransferase, EC 2.5.1.19
   Phosphoenolpyruvate + Shikimate 5-phosphate ⇌ 5-O-(1-Carboxyvinyl)-3-phosphoshikimate + phosphate  (cytosol)
   Genes: 1133568.3.peg.1134

9. chorismate synthase, EC 4.2.3.5
   5-O-(1-Carboxyvinyl)-3-phosphoshikimate → chorismate + phosphate  (cytosol)
   Genes: 1133568.3.peg.583

10. chorismate mutase, EC 5.4.99.5
   chorismate → Prephenate  (cytosol)
   Genes: 1133568.3.peg.270

11. L-arogenate:2-oxoglutarate aminotransferase
   L-Arogenate + Oxaloacetate ⇌ L-aspartate(1-) + Prephenate  (cytosol)
   Genes: 1133568.3.peg.1569 or 1133568.3.peg.792 or 1133568.3.peg.793 or 1133568.3.peg.950

12. prephenate dehydratase, EC 4.2.1.51, 4.2.1.91
   H+ + Prephenate → CO2 + H2O + keto-phenylpyruvate  (cytosol)
   Genes: 1133568.3.peg.270

Subsystem: Phenylalanine metabolism